Pyrimidine metabolism in Halanaerobium sp. (strain sapolanicus)
Subsystem of Path2Models BMID000000141794, a genome-scale metabolic model of Halanaerobium sp. (strain sapolanicus). It holds 78 reactions and 68 genes.
The model assigns no subsystems; reactions are grouped by the KEGG pathway of their KEGG reaction, so a group may be only a fragment of its pathway. Arrows are two-way because the pipeline did not curate directions.

- UDP + ADP ⇌ ATP + UMP(2-) in the intracellular. ATP:UMP phosphotransferase (EC 2.7.4.14, 2.7.4.22, 2.7.4.25, 2.7.4.4), encoded by Halsa_1342 or Halsa_1546 or MetaCyc_GHYV_966_MONOMER or MetaCyc_GHYV_1362_MONOMER or MetaCyc_GHYV_1579_MONOMER.
- uracil + 5-phosphoribosyl diphosphate ⇌ diphosphate(3-) + UMP(2-) in the intracellular. UMP:diphosphate phospho-alpha-D-ribosyltransferase (EC 2.4.2.9), encoded by Halsa_0393 or Halsa_1764 or MetaCyc_GHYV_402_MONOMER or MetaCyc_GHYV_1806_MONOMER.
- orotate + 5-phosphoribosyl diphosphate ⇌ diphosphate(3-) + orotidine 5'-phosphate(3-) in the intracellular. Orotidine-5'-phosphate:diphosphate phospho-alpha-D-ribosyl-transferase (EC 2.4.2.10), encoded by Halsa_1757 or MetaCyc_GHYV_1799_MONOMER.
- H(+) + orotidine 5'-phosphate(3-) ⇌ CO(2) + UMP(2-) in the intracellular. orotidine-5'-phosphate carboxy-lyase (UMP-forming) (EC 4.1.1.23), encoded by Halsa_1760 or MetaCyc_GHYV_1802_MONOMER.
- H(+) + ADP + UMP(2-) ⇌ uridine + ATP in the intracellular. ATP:uridine 5'-phosphotransferase (EC 2.7.1.48), encoded by Halsa_1528 or Halsa_1693 or MetaCyc_GHYV_1734_MONOMER.
- 2 H(+) + UDP + UMP(2-) ⇌ UTP (3-) + uridine in the intracellular. UTP:uridine 5'-phosphotransferase (EC 2.7.1.48), encoded by Halsa_1528 or Halsa_1693.
- H(+) + uridine + GTP ⇌ H(+) + GDP(2-) + UMP(2-) in the intracellular. GTP:uridine 5'-phosphotransferase (EC 2.7.1.48), encoded by Halsa_1528 or Halsa_1693 or MetaCyc_GHYV_1734_MONOMER.
- H(+) + cytidine + GTP ⇌ H(+) + GDP(2-) + CMP in the intracellular. GTP:cytidine 5'-phosphotransferase (EC 2.7.1.-, 2.7.1.48), encoded by Halsa_1528 or Halsa_1693.
- 2 H(+) + UMP(2-) + IDP ⇌ uridine + ITP(3-) in the intracellular. ITP:uridine 5'-phosphotransferase (EC 2.7.1.48), encoded by Halsa_1528 or Halsa_1693.
- 2 H(+) + CMP + IDP ⇌ cytidine + ITP(3-) in the intracellular. ITP:cytidine 5'-phosphotransferase (EC 2.7.1.48), encoded by Halsa_1528 or Halsa_1693.
- H(+) + CMP + ADP ⇌ ATP + cytidine in the intracellular. ATP:cytidine 5'-phosphotransferase (EC 2.7.1.-, 2.7.1.48, 2.7.1.76), encoded by Halsa_1528 or Halsa_1693.
- 2 H(+) + UDP + CMP ⇌ UTP (3-) + cytidine in the intracellular. UTP:cytidine 5'-phosphotransferase (EC 2.7.1.48), encoded by Halsa_1528 or Halsa_1693.
- H(+) + CMP + dADP ⇌ dATP + cytidine in the intracellular. dATP:cytidine 5'-phosphotransferase (EC 2.7.1.48), encoded by Halsa_1528 or Halsa_1693.
- 2 H(+) + CMP + dGDP ⇌ cytidine + dGTP(3-) in the intracellular. dGTP:cytidine 5'-phosphotransferase (EC 2.7.1.48), encoded by Halsa_1528 or Halsa_1693.
- 2 H(+) + dTDP + CMP ⇌ cytidine + dTTP(3-) in the intracellular. dTTP:cytidine 5'-phosphotransferase (EC 2.7.1.48), encoded by Halsa_1528 or Halsa_1693.
- 2 H(+) + CMP + dCDP ⇌ cytidine + dCTP(3-) in the intracellular. dCTP:cytidine 5'-phosphotransferase (EC 2.7.1.48), encoded by Halsa_1528 or Halsa_1693.
- 2 H(+) + CMP + dUDP ⇌ cytidine + dUTP(3-) in the intracellular. dUTP:cytidine 5'-phosphotransferase (EC 2.7.1.48), encoded by Halsa_1528 or Halsa_1693.
- H2O + CMP ⇌ cytidine + phosphate in the intracellular. Cytidine-5'-monophosphate phosphohydrolase (EC 3.1.3.1, 3.1.3.2, 3.1.3.5), encoded by Halsa_1290.
- H(+) + H2O + cytidine ⇌ NH4(+) + uridine in the intracellular. Cytidine aminohydrolase (EC 3.5.4.5), encoded by Halsa_1669 or MetaCyc_GHYV_1710_MONOMER.
- H(+) + H2O + CTP(3-) ⇌ UTP (3-) + NH4(+) in the intracellular. CTP aminohydrolase (EC 3.5.4.13), encoded by Halsa_1876.
- 2 H(+) + CTP(3-) + ADP + phosphate ⇌ UTP (3-) + NH4(+) + ATP in the intracellular. UTP:ammonia ligase (ADP-forming) (EC 6.3.4.2), encoded by Halsa_0381.
- H(+) + H2O + dCTP(3-) ⇌ NH4(+) + dUTP(3-) in the intracellular. dCTP aminohydrolase (EC 3.5.4.13, 3.5.4.14), encoded by Halsa_1876 or MetaCyc_GHYV_1919_MONOMER.
- 2 H(+) + dUDP + UMP(2-) ⇌ uridine + dUTP(3-) in the intracellular. dUTP:uridine 5'-phosphotransferase (EC 2.7.1.48), encoded by Halsa_1528 or Halsa_1693.
- thioredoxin disulfide + H2O + dUTP(3-) ⇌ UTP (3-) + thioredoxin in the intracellular. 2'-Deoxyuridine 5'-triphosphate:oxydized-thioredoxin 2'-oxidoreductase (EC 1.17.4.2), encoded by Halsa_2240.
- thioredoxin + UDP ⇌ thioredoxin disulfide + H2O + dUDP in the intracellular. 2'-Deoxyuridine 5'-diphosphate:oxidized-thioredoxin 2'-oxidoreductase (EC 1.17.4.1), encoded by Halsa_0027.
- dUDP + ADP ⇌ dUMP + ATP in the intracellular. ATP:dUMP phosphotransferase (EC 2.7.4.14, 2.7.4.22, 2.7.4.25, 2.7.4.4, 2.7.4.9, 2.7.4.-), encoded by Halsa_0341.
- H(+) + (6R)-5,10-methylenetetrahydrofolate + dUMP + NADPH ⇌ dTMP + NADP(+) + (6S)-5,6,7,8-tetrahydrofolate in the intracellular. 5,10-methylenetetrahydrofolate,NADPH:dUMP C-methyltransferase (EC 2.1.1.148), encoded by Halsa_1940 or MetaCyc_GHYV_1983_MONOMER.
- dTDP + ADP ⇌ dTMP + ATP in the intracellular. ATP:dTMP phosphotransferase (EC 2.7.4.12, 2.7.4.9), encoded by Halsa_0341 or MetaCyc_GHYV_350_MONOMER.
- H2O + dTMP ⇌ thymidine + phosphate in the intracellular. Thymidylate 5'-phosphohydrolase (EC 3.1.3.35, 3.1.3.5), encoded by Halsa_1290.
- H(+) + dTMP + ADP ⇌ ATP + thymidine in the intracellular. ATP:thymidine 5'-phosphotransferase (EC 2.7.1.21), encoded by Halsa_0388 or MetaCyc_GHYV_397_MONOMER.
- thymidine + phosphate ⇌ thymine + 2-deoxy-alpha-D-ribose 1-phosphate(2-) in the intracellular. thymidine:phosphate deoxy-alpha-D-ribosyltransferase (EC 2.4.2.2, 2.4.2.4), encoded by MetaCyc_GHYV_1400_MONOMER.
- 2'-deoxyuridine + phosphate ⇌ uracil + 2-deoxy-alpha-D-ribose 1-phosphate(2-) in the intracellular. deoxyuridine:orthophosphate 2-deoxy-D-ribosyltransferase (EC 2.4.2.1, 2.4.2.2, 2.4.2.23, 2.4.2.4), encoded by Halsa_0963 or Halsa_1381 or MetaCyc_GHYV_1400_MONOMER.
- H(+) + H2O + cytosine ⇌ NH4(+) + uracil in the intracellular. Cytosine aminohydrolase (EC 3.5.4.1), no gene assigned.
- H(+) + H2O + dCMP(2-) ⇌ NH4(+) + dUMP in the intracellular. dCMP aminohydrolase (EC 3.5.4.12, 3.5.4.14), encoded by Halsa_0109.
- H2O + dUTP(3-) ⇌ H(+) + diphosphate(3-) + dUMP in the intracellular. dUTP nucleotidohydrolase (EC 3.6.1.19, 3.6.1.23), encoded by Halsa_1319 or Halsa_0875 or MetaCyc_GHYV_1339_MONOMER.
- H(+) + dUMP + ADP ⇌ ATP + 2'-deoxyuridine in the intracellular. ATP:deoxyuridine 5'-phosphotransferase (EC 2.7.1.21, 2.7.1.76), encoded by Halsa_0388 or MetaCyc_GHYV_397_MONOMER.
- H(+) + H2O + 2'-deoxycytidine ⇌ NH4(+) + 2'-deoxyuridine in the intracellular. Deoxycytidine aminohydrolase (EC 3.5.4.14, 3.5.4.5), encoded by Halsa_1669.
- (6R)-5,10-methylenetetrahydrofolate + dUMP ⇌ dTMP + dihydrofolate(2-) in the intracellular. 5,10-Methylenetetrahydrofolate:dUMP C-methyltransferase (EC 2.1.1.45), encoded by MetaCyc_GHYV_1250_MONOMER.
- diphosphate(3-) + A 3'-phosphopolynucleotide ⇌ UTP (3-) + A 3'-phosphopolynucleotide in the intracellular. UTP:RNA uridylyltransferase (EC 2.7.7.48, 2.7.7.52, 2.7.7.6), encoded by Halsa_1585 or Halsa_1894 or Halsa_1928 or Halsa_1929.
- UDP + A 3'-phosphopolynucleotide ⇌ A 3'-phosphopolynucleotide + phosphate in the intracellular. polyribonucleotide:phosphate uridylyltransferase (EC 2.7.7.8), encoded by Halsa_1323.
- A 3'-phosphopolynucleotide + CTP(3-) ⇌ diphosphate(3-) + A 3'-phosphopolynucleotide in the intracellular. CTP:RNA cytidylyltransferase (DNA-directed) (EC 2.7.7.48, 2.7.7.6), encoded by Halsa_1585 or Halsa_1894 or Halsa_1928 or Halsa_1929.
- CDP + A 3'-phosphopolynucleotide ⇌ A 3'-phosphopolynucleotide + phosphate in the intracellular. polyribonucleotide:phosphate cytidylyltransferase (EC 2.7.7.8), encoded by Halsa_1323.
- diphosphate(3-) + DNA ⇌ dCTP(3-) + DNA in the intracellular. Deoxycytidine triphosphate:DNA deoxynucleotidyltransferase (DNA-directed) (EC 2.7.7.7), encoded by Halsa_0002 or Halsa_0336 or Halsa_0343 or Halsa_1333 or Halsa_1690 or Halsa_1751 or Halsa_1820.
- 2 H(+) + dCDP + UMP(2-) ⇌ uridine + dCTP(3-) in the intracellular. dCTP:uridine 5'-phosphotransferase (EC 2.7.1.48), encoded by Halsa_1528 or Halsa_1693.
- thioredoxin + CTP(3-) ⇌ thioredoxin disulfide + H2O + dCTP(3-) in the intracellular. 2'-Deoxyuridine 5'-triphosphate:oxydized-thioredoxin 2'-oxidoreductase (EC 1.17.4.2), encoded by Halsa_2240.
- H(+) + ATP + dCDP ⇌ dCTP(3-) + ADP in the intracellular. ATP:dCDP phosphotransferase (EC 2.7.4.6), no gene assigned.
- H(+) + thioredoxin disulfide + NADPH ⇌ thioredoxin + NADP(+) in the intracellular. NADPH:oxidized-thioredoxin oxidoreductase (EC 1.6.4.5, 1.8.1.9), encoded by Halsa_0340 or MetaCyc_GHYV_349_MONOMER.
- thioredoxin + CDP ⇌ thioredoxin disulfide + H2O + dCDP in the intracellular. 2'-Deoxycytidine diphosphate:oxidized-thioredoxin 2'-oxidoreductase (EC 1.17.4.1), encoded by Halsa_0027.
- dCDP + ADP ⇌ dCMP(2-) + ATP in the intracellular. ATP:dCMP phosphotransferase (EC 2.7.4.14, 2.7.4.25, 2.7.4.-), encoded by Halsa_1546 or MetaCyc_GHYV_1579_MONOMER.
- H2O + dCMP(2-) ⇌ 2'-deoxycytidine + phosphate in the intracellular. 2'-Deoxycytidine 5'-monophosphate phosphohydrolase (EC 3.1.3.-, 3.1.3.5), encoded by Halsa_1290.
- H2O + dCDP ⇌ H(+) + dCMP(2-) + phosphate in the intracellular. dCDP nucleotidohydrolase (EC 3.6.1.12, 3.6.1.15, 3.6.1.19, 3.6.1.6, 3.6.1.9), encoded by Halsa_1546.
- H(+) + dADP + UMP(2-) ⇌ dATP + uridine in the intracellular. dATP:uridine 5'-phosphotransferase (EC 2.7.1.48), encoded by Halsa_1528 or Halsa_1693.
- 2 H(+) + dGDP + UMP(2-) ⇌ uridine + dGTP(3-) in the intracellular. dGTP:uridine 5'-phosphotransferase (EC 2.7.1.48), encoded by Halsa_1528 or Halsa_1693.
- 2 H(+) + dTDP + UMP(2-) ⇌ uridine + dTTP(3-) in the intracellular. dTTP:uridine 5'-phosphotransferase (EC 2.7.1.48), encoded by Halsa_1528 or Halsa_1693.
- diphosphate(3-) + DNA ⇌ dTTP(3-) + DNA in the intracellular. deoxythymidine triphosphate:DNA deoxynucleotidyltransferase (DNA-directed) (EC 2.7.7.7), encoded by Halsa_0002 or Halsa_0336 or Halsa_0343 or Halsa_1333 or Halsa_1690 or Halsa_1751 or Halsa_1820.
- H(+) + dTDP + ATP ⇌ dTTP(3-) + ADP in the intracellular. ATP:dTDP phosphotransferase (EC 2.7.4.6), no gene assigned.
- H2O + UMP(2-) ⇌ uridine + phosphate in the intracellular. Uridine 5'-monophosphate phosphohydrolase (EC 3.1.3.1, 3.1.3.2, 3.1.3.25, 3.1.3.31, 3.1.3.5, 3.1.4.16), encoded by Halsa_1290.
- uridine + phosphate ⇌ uracil + alpha-D-ribose 1-phosphate(2-) in the intracellular. Uridine:phosphate alpha-D-ribosyltransferase (EC 2.4.2.2, 2.4.2.3), encoded by MetaCyc_GHYV_1400_MONOMER.
- cytidine + phosphate ⇌ alpha-D-ribose 1-phosphate(2-) + cytosine in the intracellular. Cytidine:orthophosphate alpha-D-ribosyltransferase (EC 2.4.2.2), encoded by Halsa_1380.
- H2O + cytidine ⇌ beta-D-ribose + cytosine in the intracellular. Cytidine ribohydrolase (EC 3.2.2.1, 3.2.2.3, 3.2.2.8), encoded by Halsa_1380.
- H(+) + diphosphate(3-) + UMP(2-) ⇌ UTP (3-) + H2O in the intracellular. Uridine triphosphate pyrophosphohydrolase (EC 3.1.3.31, 3.1.4.1, 3.6.1.19, 3.6.1.23, 3.6.1.8, 3.6.1.9), encoded by Halsa_0875.
- 2 H(+) + CTP(3-) + ADP + L-glutamate + phosphate ⇌ UTP (3-) + H2O + ATP + L-glutamine zwitterion in the intracellular. UTP:L-glutamine amido-ligase (ADP-forming) (EC 6.3.4.2), encoded by Halsa_0381 or MetaCyc_GHYV_390_MONOMER.
- H2O + 2 ATP + L-glutamine zwitterion + bicarbonate ⇌ 2 H(+) + carbamoyl phosphate(2-) + 2 ADP + L-glutamate + phosphate in the intracellular. hydrogen-carbonate:L-glutamine amido-ligase (ADP-forming, carbamate-phosphorylating) (EC 6.3.5.5), encoded by Halsa_0200 or Halsa_1766 or Halsa_1767 or MetaCyc_GHYV_208_MONOMER or MetaCyc_GHYV_1808_MONOMER or MetaCyc_GHYV_1809_MONOMER.
- H(+) + N-carbamoyl-L-aspartate(2-) + phosphate ⇌ carbamoyl phosphate(2-) + L-aspartate(1-) in the intracellular. carbamoyl-phosphate:L-aspartate carbamoyltransferase (EC 2.1.3.2), encoded by Halsa_1762 or MetaCyc_GHYV_1804_MONOMER.
- H(+) + H(+) + UDP + phosphate ⇌ UTP (3-) + H2O in the intracellular. UTP phosphohydrolase (EC 3.1.3.31, 3.1.3.8, 3.6.1.15, 3.6.1.28, 3.6.1.3, 3.6.1.39, 3.6.1.5, 3.6.1.6, 3.6.1.9, 3.6.3.44, 3.6.4.1, 3.6.4.12, 3.6.4.13, 3.6.4.2, 3.6.4.8, 3.6.4.9), no gene assigned.
- H(+) + UDP + ATP ⇌ UTP (3-) + ADP in the intracellular. ATP:UDP phosphotransferase (EC 2.7.4.6), no gene assigned.
- H(+) + ATP + dUDP ⇌ dUTP(3-) + ADP in the intracellular. ATP:dUDP phosphotransferase (EC 2.7.4.6), no gene assigned.
- UDP + H2O ⇌ H(+) + UMP(2-) + phosphate in the intracellular. UDP phosphohydrolase (EC 3.1.3.31, 3.6.1.15, 3.6.1.22, 3.6.1.42, 3.6.1.5, 3.6.1.6, 3.6.1.9, 3.6.4.9), no gene assigned.
- orotate + succinate(2-) ⇌ (S)-dihydroorotate + fumarate(2-) in the intracellular. (S)-dihydroorotate:fumarate oxidoreductase (EC 1.3.98.1), encoded by Halsa_1758 or MetaCyc_GHYV_1800_MONOMER or MetaCyc_GHYV_2164_MONOMER.
- H2O + (S)-dihydroorotate ⇌ H(+) + N-carbamoyl-L-aspartate(2-) in the intracellular. (S)-dihydroorotate amidohydrolase (EC 3.5.2.3), encoded by Halsa_1761 or MetaCyc_GHYV_1803_MONOMER.
- orotate + a quinol ⇌ a quinone + (S)-dihydroorotate in the intracellular. (S)-dihydroorotate:quinone oxidoreductase (EC 1.3.5.2), encoded by Halsa_1758.
- H(+) + NADH(2-) + orotate ⇌ (S)-dihydroorotate + NAD(+) in the intracellular. (S)-dihydroorotate:NAD+ oxidoreductase (EC 1.3.1.14, 1.3.3.2, 1.3.99.11), encoded by Halsa_1758 or MetaCyc_GHYV_1800_MONOMER or MetaCyc_GHYV_2164_MONOMER.
- H2O + 5,6-dihydrouracil ⇌ H(+) + N-carbamoyl-beta-alaninate in the intracellular. 5,6-Dihydrouracil amidohydrolase (EC 3.5.2.2), encoded by Halsa_2172.
- H2O + 5,6-dihydrothymine ⇌ H(+) + 3-ureido-isobutyrate in the intracellular. 5,6-Dihydrothymine amidohydrolase (EC 3.5.2.2), encoded by Halsa_2172.
- CDP + ADP ⇌ ATP + CMP in the intracellular. ATP:CMP phosphotransferase (EC 2.7.4.14, 2.7.4.25, 2.7.4.3), encoded by Halsa_1546 or MetaCyc_GHYV_1579_MONOMER.
- H2O + CTP(3-) ⇌ H(+) + CDP + phosphate in the intracellular. CTP phosphohydrolase (EC 3.1.3.2, 3.1.3.8, 3.1.4.16, 3.1.4.37, 3.6.1.15, 3.6.1.28, 3.6.1.3, 3.6.1.5, 3.6.1.6, 3.6.1.9, 3.6.3.44, 3.6.4.1, 3.6.4.12, 3.6.4.13, 3.6.4.2, 3.6.4.8, 3.6.4.9), no gene assigned.
- H2O + CDP ⇌ H(+) + CMP + phosphate in the intracellular. CDP phosphohydrolase (EC 3.1.3.2, 3.1.3.31, 3.1.4.16, 3.1.4.37, 3.6.1.15, 3.6.1.5, 3.6.1.6, 3.6.1.9, 3.6.4.9), no gene assigned.
- H(+) + CDP + ATP ⇌ CTP(3-) + ADP in the intracellular. ATP:CDP phosphotransferase (EC 2.7.4.3, 2.7.4.6), no gene assigned.

Genes: Halsa_0027, Halsa_1342, Halsa_1546, MetaCyc_GHYV_966_MONOMER, MetaCyc_GHYV_1362_MONOMER, MetaCyc_GHYV_1579_MONOMER, Halsa_1940, MetaCyc_GHYV_1983_MONOMER, Halsa_0200, Halsa_1766, Halsa_1767, MetaCyc_GHYV_208_MONOMER, MetaCyc_GHYV_1808_MONOMER, MetaCyc_GHYV_1809_MONOMER, Halsa_1762, MetaCyc_GHYV_1804_MONOMER, Halsa_1761, MetaCyc_GHYV_1803_MONOMER, Halsa_1758, MetaCyc_GHYV_1800_MONOMER, MetaCyc_GHYV_2164_MONOMER, Halsa_1757, MetaCyc_GHYV_1799_MONOMER, Halsa_1323, Halsa_1585, Halsa_1894, Halsa_1928, Halsa_1929, Halsa_1876, Halsa_0381, MetaCyc_GHYV_390_MONOMER, Halsa_0393, Halsa_1764, MetaCyc_GHYV_402_MONOMER, MetaCyc_GHYV_1806_MONOMER, Halsa_1528, Halsa_1693, MetaCyc_GHYV_1734_MONOMER, Halsa_1290, Halsa_2172, Halsa_1669, MetaCyc_GHYV_1710_MONOMER, Halsa_1380, Halsa_0340, MetaCyc_GHYV_349_MONOMER, Halsa_2240, MetaCyc_GHYV_1919_MONOMER, Halsa_0002, Halsa_0336, Halsa_0343, Halsa_1333, Halsa_1690, Halsa_1751, Halsa_1820, Halsa_0109, Halsa_1319, Halsa_0875, MetaCyc_GHYV_1339_MONOMER, Halsa_0341, Halsa_0388, MetaCyc_GHYV_397_MONOMER, Halsa_0963, Halsa_1381, MetaCyc_GHYV_1400_MONOMER, MetaCyc_GHYV_350_MONOMER, Halsa_1760, MetaCyc_GHYV_1802_MONOMER, MetaCyc_GHYV_1250_MONOMER